CFT073 (PaulineGHG/aucomana): dTDP-D-desosamine biosynthesis
Organism: an organism or community that the file does not name
3 reactions and 4 genes.

reaction | equation | compartment | EC | gene rule | PMID
dTDP-4-amino-4,6-dideoxy-D-glucose:2-oxoglutarate aminotransferase | 2-oxoglutarate + dTDP-viosamine <-> L-glutamate + dTDP-4-dehydro-6-deoxy-α-D-glucopyranose | cytosol | - | c4711 | -
Glucose-1-phosphate thymidylyltransferase | dTTP + H+ + α-D-glucopyranose 1-phosphate -> dTDP-α-D-glucose + diphosphate | cytosol | - | (c4709) or (c2489) | -
dTDP-glucose 4,6-dehydratase | dTDP-α-D-glucose -> H2O + dTDP-4-dehydro-6-deoxy-α-D-glucopyranose | cytosol | - | c4708 | -